One subsystem of B_thetaiotaomicron_VPI5482 (cumbof/muODE), a genome-scale metabolic model of an organism or community that the file does not name: 8 reactions and 13 genes.

1. chitobiose N-acetylglucosaminohydrolase, EC 3.2.1.52
   H2O + Chitobiose → 2 N-Acetyl-D-glucosamine  (cytosol)
   Genes: NC_004663_1_1083 or NC_004663_1_1662 or NC_004663_1_1668 or NC_004663_1_2516 or NC_004663_1_3256 or NC_004663_1_3691 or NC_004663_1_3971 or NC_004663_1_4451 or NC_004663_1_4506 or NC_004663_1_467 or NC_004663_1_468 or NC_004663_1_4799 or NC_004663_1_514
   KEGG R00022, R06141; MetaNetX MNXR95628

2. beta-D-Galactosyl-1,4-beta-D-glucosylceramide N-acetylhexosaminohydrolase, EC 3.2.1.52
   H2O + GA2 → LacCer + N-Acetyl-D-chondrosamine  (cytosol)
   Genes: NC_004663_1_1083 or NC_004663_1_1662 or NC_004663_1_1668 or NC_004663_1_2516 or NC_004663_1_3256 or NC_004663_1_3691 or NC_004663_1_3971 or NC_004663_1_4451 or NC_004663_1_4506 or NC_004663_1_467 or NC_004663_1_468 or NC_004663_1_4799 or NC_004663_1_514
   KEGG R03492, R06001; MetaNetX MNXR108207

3. Trihexosylceramide N-acetylhexosaminohydrolase, EC 3.2.1.52
   H2O + Globoside → N-Acetyl-D-chondrosamine + Trihexosylceramide  (cytosol)
   Genes: NC_004663_1_1083 or NC_004663_1_1662 or NC_004663_1_1668 or NC_004663_1_2516 or NC_004663_1_3256 or NC_004663_1_3691 or NC_004663_1_3971 or NC_004663_1_4451 or NC_004663_1_4506 or NC_004663_1_467 or NC_004663_1_468 or NC_004663_1_4799 or NC_004663_1_514
   KEGG R04184, R05963; MetaNetX MNXR108717

4. N-Acetyl-D-galactosaminyl-(N-acetylneuraminyl)-D-galactosyl-D- glucosylceramide N-acetylhexosaminohydrolase, EC 3.2.1.52
   H2O + GM2 → N-Acetyl-D-chondrosamine + GM3  (cytosol)
   Genes: NC_004663_1_1083 or NC_004663_1_1662 or NC_004663_1_1668 or NC_004663_1_2516 or NC_004663_1_3256 or NC_004663_1_3691 or NC_004663_1_3971 or NC_004663_1_4451 or NC_004663_1_4506 or NC_004663_1_467 or NC_004663_1_468 or NC_004663_1_4799 or NC_004663_1_514
   KEGG R04586, R06004; MetaNetX MNXR108983

5. chitobiose N-acetylglucosaminohydrolase, EC 3.2.1.52
   H2O + Chitobiose → 2 N-Acetyl-beta-D-glucosamine  (cytosol)
   Genes: NC_004663_1_1083 or NC_004663_1_1662 or NC_004663_1_1668 or NC_004663_1_2516 or NC_004663_1_3256 or NC_004663_1_3691 or NC_004663_1_3971 or NC_004663_1_4451 or NC_004663_1_4506 or NC_004663_1_467 or NC_004663_1_468 or NC_004663_1_4799 or NC_004663_1_514

6. beta-D-Galactosyl-1,4-beta-D-glucosylceramide N-acetylhexosaminohydrolase, EC 3.2.1.52
   H2O + GA2 → LacCer + N-Acetyl-beta-D-galactosamine  (cytosol)
   Genes: NC_004663_1_1083 or NC_004663_1_1662 or NC_004663_1_1668 or NC_004663_1_2516 or NC_004663_1_3256 or NC_004663_1_3691 or NC_004663_1_3971 or NC_004663_1_4451 or NC_004663_1_4506 or NC_004663_1_467 or NC_004663_1_468 or NC_004663_1_4799 or NC_004663_1_514

7. Trihexosylceramide N-acetylhexosaminohydrolase, EC 3.2.1.52
   H2O + Globoside → Trihexosylceramide + N-Acetyl-beta-D-galactosamine  (cytosol)
   Genes: NC_004663_1_1083 or NC_004663_1_1662 or NC_004663_1_1668 or NC_004663_1_2516 or NC_004663_1_3256 or NC_004663_1_3691 or NC_004663_1_3971 or NC_004663_1_4451 or NC_004663_1_4506 or NC_004663_1_467 or NC_004663_1_468 or NC_004663_1_4799 or NC_004663_1_514

8. N-Acetyl-D-galactosaminyl-(N-acetylneuraminyl)-D-galactosyl-D- glucosylceramide N-acetylhexosaminohydrolase, EC 3.2.1.52
   H2O + GM2 → GM3 + N-Acetyl-beta-D-galactosamine  (cytosol)
   Genes: NC_004663_1_1083 or NC_004663_1_1662 or NC_004663_1_1668 or NC_004663_1_2516 or NC_004663_1_3256 or NC_004663_1_3691 or NC_004663_1_3971 or NC_004663_1_4451 or NC_004663_1_4506 or NC_004663_1_467 or NC_004663_1_468 or NC_004663_1_4799 or NC_004663_1_514

Subsystem: chitin degradation III (Serratia)